biotin biosynthesis I in Niastella koreensis
Subsystem of 354356.0 (lanl/friendlyNets), a genome-scale metabolic model of Niastella koreensis. It holds 10 reactions and 9 genes.
The model file names no subsystems; reactions are grouped by the subsystem or pathway that their identifiers have in BiGG, VMH, KEGG or MetaCyc, so a group may be only a fragment of its pathway.

1. biotin synthase, EC 2.8.1.6
   2 S-Adenosyl-L-methionine + L-Cysteine + Dethiobiotin → L-Alanine + 2 L-Methionine + BIOT + 2 5'-Deoxyadenosine  (cytosol)
   Genes: WP_014219895.1

2. rxn41452_c0, EC 2.1.1.197
   S-Adenosyl-L-methionine + Malonyl-acyl-carrierprotein- → S-Adenosyl-homocysteine + Malonyl-acp-methyl-ester  (cytosol)

3. 3-oxo-glutaryl-[acp] methyl ester synthase
   Malonyl-acp-methyl-ester + Malonyl-acyl-carrierprotein- ⇌ CO2 + ACP + 3-Ketoglutaryl-ACP-methyl-ester  (cytosol)
   Genes: WP_014221784.1 or WP_014217842.1

4. 3-oxo-glutaryl-[acp] methyl ester reductase, EC 1.1.1.100
   3-Ketoglutaryl-ACP-methyl-ester + NADPH + H+ ⇌ 3-Hydroxyglutaryl-ACP-methyl-ester + NADP  (cytosol)
   Genes: WP_014222216.1 or WP_049815561.1

5. RXN-11477, EC 4.2.1.59
   3-Hydroxyglutaryl-ACP-methyl-ester → H2O + Enoylglutaryl-ACP-methyl-esters  (cytosol)
   Genes: WP_014223092.1

6. RXN-11478, EC 1.3.1.10
   Enoylglutaryl-ACP-methyl-esters + NADPH + H+ ⇌ Glutaryl-ACP-methyl-esters + NADP  (cytosol)
   Genes: WP_014221626.1

7. RXN-11479, EC 2.3.1.41
   Malonyl-acyl-carrierprotein- + Glutaryl-ACP-methyl-esters → CO2 + ACP + 3-Ketopimeloyl-ACP-methyl-esters  (cytosol)

8. 3-oxo-pimeloyl-[acp] methyl ester reductase, EC 1.1.1.100
   3-Ketopimeloyl-ACP-methyl-esters + NADPH + H+ ⇌ NADP + 3-hydroxypimeloyl-ACP-methyl-esters  (cytosol)
   Genes: WP_014218002.1 or WP_014217739.1 or WP_014222216.1 or WP_049815561.1

9. RXN-11481, EC 4.2.1.59
   3-hydroxypimeloyl-ACP-methyl-esters → H2O + Enoylpimeloyl-ACP-methyl-esters  (cytosol)
   Genes: WP_014223092.1

10. RXN-11482, EC 1.3.1.10
   Enoylpimeloyl-ACP-methyl-esters + NADPH + H+ ⇌ O-[S-(6-methoxycarbonylhexanoyl)pantetheine-4'-phosphoryl]-L-serine(1-) residue + NADP  (cytosol)
   Genes: WP_014221626.1